One subsystem of 1260918.5 (emmamglass/ProbioticsAndWomensHealth), a genome-scale metabolic model of Mycobacterium fragae: 8 reactions and 13 genes.
The model file names no subsystems; reactions are grouped by the subsystem or pathway that their identifiers have in BiGG, VMH, KEGG or MetaCyc, so a group may be only a fragment of its pathway.
Gene identifiers with a prefix, such as mkn:MKAN_15140, appear to be sequence matches in KEGG and can belong to other species.

1. 1D-myo-inositol-3-phosphate lyase (isomerizing), EC 5.5.1.4
   6-O-phosphonato-alpha-D-glucopyranose => Inositol 3-phosphate  (cytosol)
   Genes: mkn:MKAN_15140

2. Myo-Inositol-1(Or 4)-Monophosphatase, EC 3.1.3.25
   H2O + Inositol 3-phosphate => Phosphate + L-Inositol  (cytosol)
   Genes: mnv:MNVI_38600 or mnv:MNVI_34370

3. Hexokinase, EC 2.7.1.1, 2.7.1.2
   ATP + D-Glucose <=> D-glucose-6-phosphate + ADP + H+  (cytosol)
   Genes: amd:AMED_7041 or mcx:BN42_20394

4. Dttp:Alpha-D-Glucose-1-Phosphate Thymidylyltransferase, EC 2.7.7.24
   Glucose-1-phosphate + TTP <=> PPi + dTDPglucose  (cytosol)
   Genes: mxe:MYXE_44920 or xyl:ET495_09035

5. Dtdp-Glucose 4,6-Dehydratase, EC 4.2.1.46
   dTDPglucose => dTDP-4-oxo-6-deoxy-D-glucose + H2O  (cytosol)
   Genes: hma:rrnAC2178 or mnv:MNVI_26180

6. dTDP-4-dehydro-6-deoxy-D-glucose 3,5-epimerase, EC 5.1.3.13
   dTDP-4-oxo-6-deoxy-D-glucose <=> dTDP-4-oxo-L-rhamnose  (cytosol)
   Genes: lib:E4T55_12895 or mnv:MNVI_26170

7. Dtdp-4-Dehydrorhamnose Reductase, EC 1.1.1.133
   NADPH + H+ + dTDP-4-oxo-L-rhamnose <=> dTDP-rhamnose + NADP  (cytosol)
   Genes: mxe:MYXE_37140

8. ATP:streptomycin 6-phosphotransferase, EC 2.7.1.72
   Streptomycin + ATP <=> Streptomycin 6-phosphate + ADP + H+  (cytosol)
   Genes: fre:Franean1_3590

Genes: mkn:MKAN_15140, amd:AMED_7041, mcx:BN42_20394, hma:rrnAC2178, mnv:MNVI_26180, mxe:MYXE_44920, xyl:ET495_09035, lib:E4T55_12895, mnv:MNVI_26170, mxe:MYXE_37140, mnv:MNVI_38600, mnv:MNVI_34370, fre:Franean1_3590

Subsystem: Streptomycin biosynthesis